Exchange and demand reactions in an organism or community that the file does not name
Subsystem of LactisFULLWOGlycolysis (SystemsBioinformatics/ecmtool), a genome-scale metabolic model of an organism or community that the file does not name. It holds 125 reactions.

Boundary reactions, extracellular space, closed by default: 2 Aminoethyl phosphonate; 2 methylpropanoic acid; 3 methylbutanoic acid; 3 methylbutanal; N Acetyl D galactosamine; N-Acetyl-D-glucosamine; N-Acetyl-D-mannosamine; L-Asparagine; Benzaldehyde; Methanethiol; Citrate; Deoxyribose; Fe2+; Iron (Fe3+); D-Fructose; D-Galactose; Galactitol; D Gluconate; L-Glutamine; Glycine betaine; Glycerol 3-phosphate; Hydrogen sulfide; Hypoxanthine; Lactose; Maltose; D-Mannose; D-Methionine; Manganese; D-Mannitol; NMN; O2; (R)-Pantothenate; Diphosphate; Putrescine; D-Ribose; Riboflavin; D-Sorbitol; D-Serine; Sulfate; Spermidine; Sucrose; Trehalose; L-Tryptophan; Zinc.

Boundary reactions, extracellular space, leaves the system: 2 hydroxy 3 methyl butanoate; 2 hydroxy 3 methyl pentanoate; L 2 hydroxyisocaproate; 2 methyl butanoic acid; 2 methylbutyraldehyde; 4-Aminobutanoate; Acetate; Acetaldehyde; R Acetoin; 2-Oxoglutarate; D-Alanine; R R 2 3 Butanediol; Dihydroxyacetone; Diacetyl; Ethanol; Folate; Formate; Glycolaldehyde; L-Lactate; L Ornithine; Phenylacetaldehyde; Phenylethyl alcohol; L-Proline; Succinate; L-Tyrosine.

Boundary reactions, extracellular space, both ways: 4-Aminobenzoate; Adenine; CO2; Guanine; H2O; H+; Inosine; Nicotinate; Ammonium; Orotate; L-Phenylalanine; Phosphate; Thiamin; Thymidine; Uracil; Xanthine; D-Glucose; Cellobiose; H2O.

Boundary reactions, extracellular space, enters the system: L-Arginine; L-Cysteine; D-Glucose; L-Glutamate; Glycine; L-Histidine; L-Isoleucine; L-Leucine; L-Lysine; L-Methionine; L-Serine; L-Threonine; L-Valine.

Boundary reactions, cytosol, both ways: D-Glycerate 2-phosphate; H2O; Phosphoenolpyruvate; Dihydroxyacetone phosphate; Glyceraldehyde 3-phosphate; D-Fructose 6-phosphate; Phosphate; Nicotinamide adenine dinucleotide; 3-Phospho-D-glyceroyl phosphate; H+; Nicotinamide adenine dinucleotide - reduced; L-Lactate; Pyruvate; ATP; ADP; Coenzyme A; Acetyl-CoA; Formate; D-Glucose 6-phosphate; Acetate; Ethanol; Acetaldehyde.

Boundary reactions, cytosol, closed by default: D-Fructose 1,6-bisphosphate; Acetyl phosphate.